Cardiolipin Biosynthesis CL(16:1(9Z)/18:0/22:5(4Z,7Z,10Z,13Z,16Z)/18:0) (SMP0093097, PW094118)

Organism: Rattus norvegicus
Category: Metabolic

Steps
1. NADH + Dihydroxyacetone phosphate + Hydrogen Ion => NAD + Glycerol 3-phosphate; enzyme: Glycerol-3-phosphate dehydrogenase [NAD(+)], cytoplasmic (Gpd1l)
2. Palmitoleyl-CoA + Glycerol 3-phosphate => Coenzyme A + LPA(16:1(9Z)/0:0); enzyme: Glycerol-3-phosphate acyltransferase 2, mitochondrial (Gpat2)
3. Stearoyl-CoA + LPA(16:1(9Z)/0:0) => Coenzyme A + PA(16:1(9Z)/18:0); enzyme: 1-acylglycerol-3-phosphate O-acyltransferase 1
4. Transport: PA(16:1(9Z)/18:0) [Mitochondrial Outer Membrane] => PA(16:1(9Z)/18:0) [Mitochondrial Inner Membrane]
5. PA(16:1(9Z)/18:0) + Cytidine triphosphate => Pyrophosphate + CDP-DG(16:1(9Z)/18:0); enzyme: Phosphatidate cytidylyltransferase (Cds2); EC 2.7.7.41
6. CDP-DG(16:1(9Z)/18:0) + Glycerol 3-phosphate => PGP(16:1(9Z)/18:0) + Cytidine monophosphate; enzyme: CDP-diacylglycerol--glycerol-3-phosphate 3-phosphatidyltransferase (Pgs1); EC 2.7.8.5
7. PGP(16:1(9Z)/18:0) + Water => PG(16:1(9Z)/18:0) + Phosphate; enzyme: Phosphatidylglycerophosphatase and protein-tyrosine phosphatase 1 (Ptpmt1)
8. CDP-DG(22:5(4Z,7Z,10Z,13Z,16Z)/18:0) + PG(16:1(9Z)/18:0) => Cytidine monophosphate + CL(16:1(9Z)/18:0/22:5(4Z,7Z,10Z,13Z,16Z)/18:0); enzyme: Cardiolipin synthase (CMP-forming) (Crls1)

Linked pathways
Glycolysis via Dihydroxyacetone phosphate

Proteins
Phosphatidate cytidylyltransferase (Cds2, G3V8W2); Phosphatidylglycerophosphatase and protein-tyrosine phosphatase 1 (Ptpmt1, G3V7B6); CDP-diacylglycerol--glycerol-3-phosphate 3-phosphatidyltransferase (Pgs1, D4A5W8); Cardiolipin synthase (CMP-forming) (Crls1, Q5U2V5); Glycerol-3-phosphate dehydrogenase [NAD(+)] (Gpd1l, D3ZAP9); Glycerol-3-phosphate acyltransferase 2, mitochondrial (Gpat2, D3ZI76); 1-acylglycerol-3-phosphate O-acyltransferase 1

Metabolites
CDP-DG(16:1(9Z)/18:0); CDP-DG(22:5(4Z,7Z,10Z,13Z,16Z)/18:0); CL(16:1(9Z)/18:0/22:5(4Z,7Z,10Z,13Z,16Z)/18:0); Coenzyme A; Cytidine monophosphate; Cytidine triphosphate; Dihydroxyacetone phosphate; Glycerol 3-phosphate; Hydrogen Ion; LPA(16:1(9Z)/0:0); NAD; NADH; PA(16:1(9Z)/18:0); PG(16:1(9Z)/18:0); PGP(16:1(9Z)/18:0); Palmitoleyl-CoA; Phosphate; Pyrophosphate; Stearoyl-CoA; Water

Description
Cardiolipin (CL) is an important component of the inner mitochondrial membrane where it constitutes about 20% of the total lipid composition. It is essential for the optimal function of numerous enzymes that are involved in mitochondrial energy metabolism (Wikipedia). Cardiolipin biosynthesis occurs mainly in the mitochondria, but there also exists an alternative synthesis route for CDP-diacylglycerol that takes place in the endoplasmic reticulum. This second route may supplement this pathway. All membrane-localized enzymes are coloured dark green in the image. First, dihydroxyacetone phosphate (or glycerone phosphate) from glycolysis is used by the cytosolic enzyme glycerol-3-phosphate dehydrogenase [NAD(+)] to synthesize sn-glycerol 3-phosphate. Second, the mitochondrial outer membrane enzyme glycerol-3-phosphate acyltransferase esterifies an acyl-group to the sn-1 position of sn-glycerol 3-phosphate to form 1-acyl-sn-glycerol 3-phosphate (lysophosphatidic acid or LPA). Third, the enzyme 1-acyl-sn-glycerol-3-phosphate acyltransferase converts LPA into phosphatidic acid (PA or 1,2-diacyl-sn-glycerol 3-phosphate) by esterifying an acyl-group to the sn-2 position of the glycerol backbone. PA is then transferred to the inner mitochondrial membrane to continue cardiolipin synthesis. Fourth, magnesium-dependent phosphatidate cytidylyltransferase catalyzes the conversion of PA into CDP-diacylglycerol. Fifth, CDP-diacylglycerol--glycerol-3-phosphate 3-phosphatidyltransferase synthesizes phosphatidylglycerophosphate (PGP). Sixth, phosphatidylglycerophosphatase and protein-tyrosine phosphatase dephosphorylates PGP to form phosphatidylglycerol (PG). Last, cardiolipin synthase catalyzes the synthesis of cardiolipin by transferring a phosphatidyl group from a second CDP-diacylglycerol to PG. It requires a divalent metal cation cofactor.